Pathway: Biosynthesis of cofactors - Escherichia coli UMNK88 (ETEC, porcine) (part 2 of 2)
KEGG pathway eun01240
Organism: Escherichia coli UMNK88 (ETEC, porcine) (Prokaryotes > Bacteria > Enterobacteria > Escherichia)
Projected from a reference pathway through KEGG orthologs, so not all of it need apply to this organism.

[Pyridoxal phosphate biosynthesis, erythrose-4P => pyridoxal-P (module M00124, complete in this genome)]
4) O-Phospho-4-hydroxy-L-threonine => 2-Amino-3-oxo-4-phosphonooxybutyrate. O-Phospho-4-hydroxy-L-threonine + NAD+ <=> 2-Amino-3-oxo-4-phosphonooxybutyrate + NADH + H+ (R05681, EC 1.1.1.262). Catalysed by 4-hydroxythreonine-4-phosphate dehydrogenase: pdxA (UMNK88_52).
5) 2-Amino-3-oxo-4-phosphonooxybutyrate => 3-Amino-2-oxopropyl phosphate. 2-Amino-3-oxo-4-phosphonooxybutyrate <=> 3-Amino-2-oxopropyl phosphate + CO2 (R07406, EC 1.1.1.262). Catalysed by 4-hydroxythreonine-4-phosphate dehydrogenase: pdxA.
6) 3-Amino-2-oxopropyl phosphate => Pyridoxine phosphate. 3-Amino-2-oxopropyl phosphate + 1-Deoxy-D-xylulose 5-phosphate <=> Pyridoxine phosphate + Orthophosphate + 2 H2O (R05838, EC 2.6.99.2). Catalysed by pyridoxine 5-phosphate synthase: pdxJ (UMNK88_3217).
7) Pyridoxine phosphate => Pyridoxal phosphate. Pyridoxine phosphate + Oxygen <=> Hydrogen peroxide + Pyridoxal phosphate (R00278, EC 1.4.3.5). Catalysed by pyridoxamine 5'-phosphate oxidase: pdxH (UMNK88_2098).

[De novo pyrimidine biosynthesis, glutamine (+ PRPP) => UMP (module M00051, complete in this genome)]
1) L-Glutamine => Carbamoyl phosphate. 2 ATP + L-Glutamine + HCO3- + H2O <=> 2 ADP + Orthophosphate + L-Glutamate + Carbamoyl phosphate (R00575, EC 6.3.5.5). Catalysed by carbamoyl-phosphate synthase large subunit: carB (UMNK88_32); carbamoyl-phosphate synthase small subunit: carA (UMNK88_31).
2) Carbamoyl phosphate => N-Carbamoyl-L-aspartate. Carbamoyl phosphate + L-Aspartate <=> Orthophosphate + N-Carbamoyl-L-aspartate (R01397, EC 2.1.3.2). Catalysed by aspartate carbamoyltransferase catalytic subunit: pyrB (UMNK88_5192); aspartate carbamoyltransferase regulatory subunit: pyrI (UMNK88_5191).
3) N-Carbamoyl-L-aspartate => (S)-Dihydroorotate. (S)-Dihydroorotate + H2O <=> N-Carbamoyl-L-aspartate (R01993, EC 3.5.2.3). Catalysed by dihydroorotase: pyrC (UMNK88_1329).
4) (S)-Dihydroorotate => Orotate. (S)-Dihydroorotate + Quinone <=> Orotate + Hydroquinone (R01868, EC 1.3.5.2). Catalysed by dihydroorotate dehydrogenase: pyrD (UMNK88_1100).
5) Orotate + 5-Phospho-alpha-D-ribose 1-diphosphate => Orotidine 5'-phosphate. Orotidine 5'-phosphate + Diphosphate <=> Orotate + 5-Phospho-alpha-D-ribose 1-diphosphate (R01870, EC 2.4.2.10). Catalysed by orotate phosphoribosyltransferase: pyrE (UMNK88_4426).
6) Orotidine 5'-phosphate => UMP. Orotidine 5'-phosphate <=> UMP + CO2 (R00965, EC 4.1.1.23). Catalysed by orotidine-5'-phosphate decarboxylase: pyrF (UMNK88_1613).

[Pyrimidine ribonucleotide biosynthesis, UMP => UDP/UTP,CDP/CTP (module M00052, complete in this genome)]
1) UMP <=> UDP. ATP + UMP <=> ADP + UDP (R00158, EC 2.7.4.22). Catalysed by uridylate kinase: pyrH (UMNK88_175).
2) UDP <=> UTP. ATP + UDP <=> ADP + UTP (R00156, EC 2.7.4.6). Catalysed by nucleoside-diphosphate kinase: UMNK88_3168.
3) UTP => CTP. ATP + UTP + Ammonia <=> ADP + Orthophosphate + CTP (R00571, EC 6.3.4.2). Catalysed by CTP synthase: pyrG (UMNK88_3463). Alternatively: ATP + UTP + L-Glutamine + H2O <=> ADP + Orthophosphate + CTP + L-Glutamate (R00573, EC 6.3.4.2). Catalysed by CTP synthase: pyrG.
4) CTP <=> CDP. ATP + CDP <=> ADP + CTP (R00570, EC 2.7.4.6). Catalysed by nucleoside-diphosphate kinase: UMNK88_3168.

[NAD biosynthesis, aspartate => quinolinate => NAD (module M00115, complete in this genome)]
1) L-Aspartate => Iminoaspartate. L-Aspartate + Oxygen <=> Iminoaspartate + Hydrogen peroxide (R00481, EC 1.4.3.16). Catalysed by L-aspartate oxidase: nadB (UMNK88_3228).
2) Iminoaspartate => Quinolinate. Quinolinate + 2 H2O + Orthophosphate <=> Iminoaspartate + Glycerone phosphate (R04292, EC 2.5.1.72). Catalysed by quinolinate synthase: nadA (UMNK88_788).
3) Quinolinate => Nicotinate D-ribonucleotide. Nicotinate D-ribonucleotide + Diphosphate + CO2 <=> Quinolinate + 5-Phospho-alpha-D-ribose 1-diphosphate (R03348, EC 2.4.2.19). Catalysed by nicotinate-nucleotide pyrophosphorylase (carboxylating): nadC (UMNK88_107).
4) Nicotinate D-ribonucleotide => Deamino-NAD+. ATP + Nicotinate D-ribonucleotide <=> Diphosphate + Deamino-NAD+ (R03005, EC 2.7.7.18). Catalysed by nicotinate-nucleotide adenylyltransferase: nadD (UMNK88_675).
5) Deamino-NAD+ => NAD+. ATP + Deamino-NAD+ + Ammonia <=> AMP + Diphosphate + NAD+ (R00189, EC 6.3.1.5). Catalysed by NAD+ synthase: nadE (UMNK88_2204).

[Pantothenate biosynthesis, valine/L-aspartate => pantothenate (module M00119, complete in this genome)]
1) L-Valine <=> 3-Methyl-2-oxobutanoic acid. L-Valine + 2-Oxoglutarate <=> 3-Methyl-2-oxobutanoic acid + L-Glutamate (R01214, EC 2.6.1.42). Catalysed by branched-chain amino acid aminotransferase: ilvE (UMNK88_4580).
2) 3-Methyl-2-oxobutanoic acid => 2-Dehydropantoate. 5,10-Methylenetetrahydrofolate + 3-Methyl-2-oxobutanoic acid + H2O <=> Tetrahydrofolate + 2-Dehydropantoate (R01226, EC 2.1.2.11). Catalysed by 3-methyl-2-oxobutanoate hydroxymethyltransferase: panB (UMNK88_134).
3) 2-Dehydropantoate => (R)-Pantoate. (R)-Pantoate + NADP+ <=> 2-Dehydropantoate + NADPH + H+ (R02472, EC 1.1.1.169). Catalysed by 2-dehydropantoate 2-reductase: panE (UMNK88_475).
4) New starting compound: L-Aspartate => beta-Alanine. L-Aspartate <=> beta-Alanine + CO2 (R00489, EC 4.1.1.11). Catalysed by aspartate 1-decarboxylase: panD (UMNK88_130).
5) (R)-Pantoate + beta-Alanine => Pantothenate. ATP + (R)-Pantoate + beta-Alanine <=> AMP + Diphosphate + Pantothenate (R02473, EC 6.3.2.1). Catalysed by pantoate--beta-alanine ligase: panC (UMNK88_133).

[Coenzyme A biosynthesis, pantothenate => CoA (module M00120, complete in this genome)]
1) Pantothenate => D-4'-Phosphopantothenate. ATP + Pantothenate <=> ADP + D-4'-Phosphopantothenate (R03018, EC 2.7.1.33). Catalysed by type I pantothenate kinase: coaA (UMNK88_4814).
2) D-4'-Phosphopantothenate => (R)-4'-Phosphopantothenoyl-L-cysteine. CTP + D-4'-Phosphopantothenate + L-Cysteine <=> CMP + Diphosphate + (R)-4'-Phosphopantothenoyl-L-cysteine (R04231, EC 6.3.2.5). Catalysed by phosphopantothenoylcysteine decarboxylase / phosphopantothenate---cysteine ligase: UMNK88_4423.
3) (R)-4'-Phosphopantothenoyl-L-cysteine => Pantetheine 4'-phosphate. (R)-4'-Phosphopantothenoyl-L-cysteine <=> Pantetheine 4'-phosphate + CO2 (R03269, EC 4.1.1.36). Catalysed by phosphopantothenoylcysteine decarboxylase / phosphopantothenate---cysteine ligase: UMNK88_4423.
4) Pantetheine 4'-phosphate => Dephospho-CoA. ATP + Pantetheine 4'-phosphate <=> Diphosphate + Dephospho-CoA (R03035, EC 2.7.7.3). Catalysed by pantetheine-phosphate adenylyltransferase: coaD (UMNK88_4418).
5) Dephospho-CoA => CoA. ATP + Dephospho-CoA <=> ADP + CoA (R00130, EC 2.7.1.24). Catalysed by dephospho-CoA kinase: coaE (UMNK88_102).

[Biotin biosynthesis, pimeloyl-ACP/CoA => biotin (module M00123, complete in this genome)]
1) Pimeloyl-[acyl-carrier protein] => 8-Amino-7-oxononanoate. Pimeloyl-[acyl-carrier protein] + L-Alanine <=> 8-Amino-7-oxononanoate + Acyl-carrier protein + CO2 (R10124, EC 2.3.1.47). Catalysed by 8-amino-7-oxononanoate synthase: UMNK88_3735, bioF (UMNK88_816).
2) New starting compound: Pimeloyl-CoA => 8-Amino-7-oxononanoate. Pimeloyl-CoA + L-Alanine <=> 8-Amino-7-oxononanoate + CoA + CO2 (R03210, EC 2.3.1.47). Catalysed by 8-amino-7-oxononanoate synthase: UMNK88_3735, bioF.
3) 8-Amino-7-oxononanoate => 7,8-Diaminononanoate. S-Adenosyl-L-methionine + 8-Amino-7-oxononanoate <=> S-Adenosyl-4-methylthio-2-oxobutanoate + 7,8-Diaminononanoate (R03231, EC 2.6.1.62). Catalysed by adenosylmethionine---8-amino-7-oxononanoate aminotransferase: bioA (UMNK88_814).
4) 7,8-Diaminononanoate => Dethiobiotin. ATP + 7,8-Diaminononanoate + CO2 <=> ADP + Orthophosphate + Dethiobiotin (R03182, EC 6.3.3.3). Catalysed by dethiobiotin synthetase: bioD (UMNK88_2051), bioD (UMNK88_818).
5) Dethiobiotin => Biotin. Dethiobiotin + Sulfur donor + 2 S-Adenosyl-L-methionine + 2 e- + 2 H+ <=> Biotin + 2 L-Methionine + 2 5'-Deoxyadenosine (R01078, EC 2.8.1.6). Catalysed by biotin synthase: bioB (UMNK88_815).

[Molybdenum cofactor biosynthesis, GTP => molybdenum cofactor (module M00880, complete in this genome)]
1) GTP => (8S)-3',8-Cyclo-7,8-dihydroguanosine 5'-triphosphate. GTP + S-Adenosyl-L-methionine + Reduced acceptor <=> (8S)-3',8-Cyclo-7,8-dihydroguanosine 5'-triphosphate + 5'-Deoxyadenosine + L-Methionine + Acceptor (R09394, EC 4.1.99.22). Catalysed by GTP 3',8-cyclase: moaA (UMNK88_821).
2) (8S)-3',8-Cyclo-7,8-dihydroguanosine 5'-triphosphate => Precursor Z. (8S)-3',8-Cyclo-7,8-dihydroguanosine 5'-triphosphate + H2O <=> Precursor Z + Diphosphate (R11372, EC 4.6.1.17). Catalysed by cyclic pyranopterin monophosphate synthase: moaC (UMNK88_823).
3) Precursor Z => Molybdopterin. Precursor Z + 2 Thiocarboxy-[sulfur-carrier protein] <=> Molybdopterin + 2 Sulfur-carrier protein (R09395, EC 2.8.1.12). Catalysed by molybdopterin synthase catalytic subunit: UMNK88_825.
4) Molybdopterin => Adenylated molybdopterin. ATP + Molybdopterin <=> Diphosphate + Adenylated molybdopterin (R09726, EC 2.7.7.75). Catalysed by molybdopterin adenylyltransferase: moaB (UMNK88_822); molybdopterin adenylyltransferase: mogA (UMNK88_8).
5) Adenylated molybdopterin => Molybdoenzyme molybdenum cofactor. Adenylated molybdopterin + Molybdate <=> Molybdoenzyme molybdenum cofactor + AMP + H2O (R09735, EC 2.10.1.1). Catalysed by molybdopterin molybdotransferase: UMNK88_868.

[Adenine ribonucleotide biosynthesis, IMP => ADP,ATP (module M00049, complete in this genome)]
1) IMP => N6-(1,2-Dicarboxyethyl)-AMP. GTP + IMP + L-Aspartate <=> GDP + Orthophosphate + N6-(1,2-Dicarboxyethyl)-AMP (R01135, EC 6.3.4.4). Catalysed by adenylosuccinate synthase: purA (UMNK88_5116).
2) N6-(1,2-Dicarboxyethyl)-AMP => AMP. N6-(1,2-Dicarboxyethyl)-AMP <=> Fumarate + AMP (R01083, EC 4.3.2.2). Catalysed by adenylosuccinate lyase: purB (UMNK88_1462).
3) AMP => ADP. ATP + AMP <=> 2 ADP (R00127, EC 2.7.4.3). Catalysed by adenylate kinase: UMNK88_527.
4) ADP => ATP. ATP + NDP <=> ADP + Nucleoside triphosphate (R00331, EC 2.7.4.6). Catalysed by nucleoside-diphosphate kinase: UMNK88_3168.

[Lipoic acid biosynthesis, plants and bacteria, octanoyl-ACP => dihydrolipoyl-E2/H (module M00881, complete in this genome)]
1) Octanoyl-[acp] => [Lipoyl-carrier protein E2]-N6-octanoyl-L-lysine. Octanoyl-[acp] + Lipoyl-carrier protein E2 <=> [Lipoyl-carrier protein E2]-N6-octanoyl-L-lysine + Acyl-carrier protein (R12427, EC 2.3.1.181). Catalysed by lipoyl(octanoyl) transferase: lipB (UMNK88_665).
2) [Lipoyl-carrier protein E2]-N6-octanoyl-L-lysine => Enzyme N6-(dihydrolipoyl)lysine. [Lipoyl-carrier protein E2]-N6-octanoyl-L-lysine + [Fe-S] cluster scaffold protein carrying a [4Fe-4S]2+ cluster + 2 S-Adenosyl-L-methionine + 2 Reduced [2Fe-2S] ferredoxin + 8 H+ <=> Enzyme N6-(dihydrolipoyl)lysine + [Fe-S] cluster scaffold protein + 2 Hydrogen sulfide + 4 Fe2+ + 2 L-Methionine + 2 5'-Deoxyadenosine + 2 Oxidized [2Fe-2S] ferredoxin (R12423, EC 2.8.1.8). Catalysed by lipoyl synthase: lipA (UMNK88_663).
3) From the substrate of step 1: Octanoyl-[acp] => [Glycine cleavage system H]-N6-octanoyl-L-lysine. Octanoyl-[acp] + Glycine cleavage system H <=> [Glycine cleavage system H]-N6-octanoyl-L-lysine + Acyl-carrier protein (R12428, EC 2.3.1.181). Catalysed by lipoyl(octanoyl) transferase: lipB.
4) [Glycine cleavage system H]-N6-octanoyl-L-lysine => Dihydrolipoylprotein. [Glycine cleavage system H]-N6-octanoyl-L-lysine + [Fe-S] cluster scaffold protein carrying a [4Fe-4S]2+ cluster + 2 S-Adenosyl-L-methionine + 2 Reduced [2Fe-2S] ferredoxin + 8 H+ <=> Dihydrolipoylprotein + [Fe-S] cluster scaffold protein + 2 Hydrogen sulfide + 4 Fe2+ + 2 L-Methionine + 2 5'-Deoxyadenosine + 2 Oxidized [2Fe-2S] ferredoxin (R12424, EC 2.8.1.8). Catalysed by lipoyl synthase: lipA.

[Glutathione biosynthesis, glutamate => glutathione (module M00118, complete in this genome)]
1) L-Glutamate => gamma-L-Glutamyl-L-cysteine. ATP + L-Glutamate + L-Cysteine <=> ADP + Orthophosphate + gamma-L-Glutamyl-L-cysteine (R00894, EC 6.3.2.2). Catalysed by glutamate---cysteine ligase: gshA (UMNK88_3358).
2) gamma-L-Glutamyl-L-cysteine => Glutathione. ATP + gamma-L-Glutamyl-L-cysteine + Glycine <=> ADP + Orthophosphate + Glutathione (R00497, EC 6.3.2.3). Catalysed by glutathione synthase: gshB (UMNK88_3643).

[Cobalamin biosynthesis, cobyrinate a,c-diamide => cobalamin (module M00122, partly present)]
1) Cob(II)yrinate a,c diamide => Adenosyl cobyrinate a,c diamide. 2 ATP + 2 Cob(II)yrinate a,c diamide + [Reduced NADPH---hemoprotein reductase] <=> 2 Triphosphate + 2 Adenosyl cobyrinate a,c diamide + [Oxidized NADPH---hemoprotein reductase] (R12184, EC 2.5.1.17). Catalysed by cob(I)alamin adenosyltransferase: cobO (UMNK88_1599).
2) Adenosyl cobyrinate a,c diamide => Adenosyl cobyrinate hexaamide. Reaction R05225. No gene is listed for this step.
3) Adenosyl cobyrinate hexaamide => Adenosyl cobinamide. Reaction R07302. No gene is listed for this step.
4) Adenosyl cobinamide => Adenosyl cobinamide phosphate. Adenosyl cobinamide + ATP <=> Adenosyl cobinamide phosphate + ADP (R05221, EC 2.7.1.156). Catalysed by adenosylcobinamide kinase / adenosylcobinamide-phosphate guanylyltransferase: UMNK88_2515. Alternatively: Adenosyl cobinamide + GTP <=> Adenosyl cobinamide phosphate + GDP (R06558, EC 2.7.1.156). Catalysed by adenosylcobinamide kinase / adenosylcobinamide-phosphate guanylyltransferase: UMNK88_2515.
5) Adenosyl cobinamide phosphate => Adenosine-GDP-cobinamide. Adenosyl cobinamide phosphate + GTP <=> Adenosine-GDP-cobinamide + Diphosphate (R05222, EC 2.7.7.62). Catalysed by adenosylcobinamide kinase / adenosylcobinamide-phosphate guanylyltransferase: UMNK88_2515.
6) New starting compound: Dimethylbenzimidazole => N1-(5-Phospho-alpha-D-ribosyl)-5,6-dimethylbenzimidazole. Nicotinate D-ribonucleotide + Dimethylbenzimidazole <=> Nicotinate + N1-(5-Phospho-alpha-D-ribosyl)-5,6-dimethylbenzimidazole + H+ (R04148, EC 2.4.2.21). Catalysed by nicotinate-nucleotide--dimethylbenzimidazole phosphoribosyltransferase: cobT (UMNK88_2513).
7) N1-(5-Phospho-alpha-D-ribosyl)-5,6-dimethylbenzimidazole => alpha-Ribazole. N1-(5-Phospho-alpha-D-ribosyl)-5,6-dimethylbenzimidazole + H2O <=> alpha-Ribazole + Orthophosphate (R04594, EC 3.1.3.73). Catalysed by alpha-ribazole phosphatase: cobC (UMNK88_674).
8) Adenosine-GDP-cobinamide + alpha-Ribazole => Cobamide coenzyme. Cobamide coenzyme + GMP <=> Adenosine-GDP-cobinamide + alpha-Ribazole (R05223, EC 2.7.8.26). Catalysed by adenosylcobinamide-GDP ribazoletransferase: cobS (UMNK88_2514).

[C1-unit interconversion, prokaryotes (module M00140, partly present)]
1) Tetrahydrofolate => 5,10-Methylenetetrahydrofolate. 5,10-Methylenetetrahydrofolate + Glycine + H2O <=> Tetrahydrofolate + L-Serine (R00945, EC 2.1.2.1). Catalysed by glycine hydroxymethyltransferase: UMNK88_3204.
2) 5,10-Methylenetetrahydrofolate <=> 5,10-Methenyltetrahydrofolate. 5,10-Methylenetetrahydrofolate + NADP+ <=> 5,10-Methenyltetrahydrofolate + NADPH (R01220, EC 1.5.1.5). Catalysed by methylenetetrahydrofolate dehydrogenase (NADP+) / methenyltetrahydrofolate cyclohydrolase: folD (UMNK88_579).
3) 5,10-Methenyltetrahydrofolate <=> 10-Formyltetrahydrofolate. 5,10-Methenyltetrahydrofolate + H2O <=> 10-Formyltetrahydrofolate + H+ (R01655, EC 3.5.4.9). Catalysed by methylenetetrahydrofolate dehydrogenase (NADP+) / methenyltetrahydrofolate cyclohydrolase: folD.
4) 10-Formyltetrahydrofolate => Tetrahydrofolate. Reaction R00943. No gene is listed for this step.

[Further reactions]
* Hydrogenobyrinate a,c diamide => Cob(II)yrinate a,c diamide. Hydrogenobyrinate a,c diamide + Cobalt ion + ATP + H2O <=> Cob(II)yrinate a,c diamide + Orthophosphate + ADP + H+ (R05227, EC 6.6.1.2). Catalysed by cobaltochelatase CobS: pUMNK88_95.
* Coproporphyrin III => Fe-coproporphyrin III. Fe-coproporphyrin III + 2 H+ <=> Coproporphyrin III + Fe2+ (R11329, EC 4.99.1.9). Catalysed by protoporphyrin/coproporphyrin ferrochelatase: hemH.
* D-Fructose 6-phosphate => D-Mannose 6-phosphate. D-Mannose 6-phosphate <=> D-Fructose 6-phosphate (R00772, EC 5.3.1.8). Catalysed by mannose-6-phosphate isomerase: manA (UMNK88_2072).
* D-Glucose 1-phosphate => UDP-glucose. UTP + D-Glucose 1-phosphate <=> Diphosphate + UDP-glucose (R00289, EC 2.7.7.9). Catalysed by UTP--glucose-1-phosphate uridylyltransferase: galU (UMNK88_1554), galF (UMNK88_2587).
* UDP-glucose => UDP-glucuronate. UDP-glucose + H2O + 2 NAD+ <=> UDP-glucuronate + 2 NADH + 2 H+ (R00286, EC 1.1.1.22). Catalysed by UDPglucose 6-dehydrogenase: UMNK88_2576.
* beta-D-Glucuronoside => D-Glucuronate. H2O + beta-D-Glucuronoside <=> D-Glucuronate + Alcohol (R01478, EC 3.2.1.31). Catalysed by beta-glucuronidase: UMNK88_2076.
* Thiamin monophosphate => Thiamine. Thiamin monophosphate + H2O <=> Thiamine + Orthophosphate (R02135, EC 3.1.3.1). Catalysed by alkaline phosphatase: UMNK88_432.
* 8-Amino-7-(carboxyamino)nonanoate => Dethiobiotin. 8-Amino-7-(carboxyamino)nonanoate + ATP <=> Dethiobiotin + ADP + Orthophosphate (R12934, EC 6.3.3.3). Catalysed by dethiobiotin synthetase: bioD.
* Chorismate => 4-Amino-4-deoxychorismate. Chorismate + L-Glutamine <=> 4-Amino-4-deoxychorismate + L-Glutamate (R01716, EC 2.6.1.85). Catalysed by para-aminobenzoate synthetase component II: UMNK88_4125; para-aminobenzoate synthetase component I: pabB (UMNK88_2282).
* 4-Amino-4-deoxychorismate => 4-Aminobenzoate. 4-Amino-4-deoxychorismate <=> 4-Aminobenzoate + Pyruvate (R05553, EC 4.1.3.38). Catalysed by 4-amino-4-deoxychorismate lyase: pabC (UMNK88_1366).
* Phylloquinone => Phylloquinol. Phylloquinone + NADH + H+ <=> Phylloquinol + NAD+ (R03816, EC 1.6.5.2). Catalysed by NAD(P)H dehydrogenase (quinone): wrbA (UMNK88_1159); NAD(P)H dehydrogenase (quinone): UMNK88_5158.
* Heme => Heme O. Heme + H2O + trans,trans-Farnesyl diphosphate <=> Heme O + Diphosphate (R07411, EC 2.5.1.141). Catalysed by heme o synthase: cyoE (UMNK88_478).
* GTP => 7,8-Dihydroneopterin 3'-triphosphate. GTP + H2O <=> 7,8-Dihydroneopterin 3'-triphosphate + Formate (R00424, EC 3.5.4.16). Catalysed by GTP cyclohydrolase IA: folE.
* 7,8-Dihydroneopterin 3'-triphosphate => 6-Pyruvoyltetrahydropterin. 7,8-Dihydroneopterin 3'-triphosphate <=> 6-Pyruvoyltetrahydropterin + Triphosphate (R04286, EC 4.2.3.12). Catalysed by 6-pyruvoyltetrahydropterin/6-carboxytetrahydropterin synthase: queD (UMNK88_3446).
* 4-Methyl-5-(2-phosphooxyethyl)thiazole + 4-Amino-5-hydroxymethyl-2-methylpyrimidine diphosphate => Thiamin monophosphate. 4-Amino-5-hydroxymethyl-2-methylpyrimidine diphosphate + 4-Methyl-5-(2-phosphooxyethyl)thiazole <=> Diphosphate + Thiamin monophosphate (R03223, EC 2.5.1.3). Catalysed by thiamine-phosphate pyrophosphorylase: thiE.
* Menaquinone => Menaquinol. Menaquinone + H+ + NADH <=> Menaquinol + NAD+ (R02964, EC 1.6.5.2). Catalysed by NAD(P)H dehydrogenase (quinone): wrbA; NAD(P)H dehydrogenase (quinone): UMNK88_5158.
* NAD+ => NADP+. ATP + NAD+ <=> ADP + NADP+ (R00104, EC 2.7.1.23). Catalysed by NAD+ kinase: UMNK88_3268.
* Dihydrofolate <=> Folate. Dihydrofolate + NAD+ <=> Folate + NADH + H+ (R02235, EC 1.5.1.3). Catalysed by dihydrofolate reductase: UMNK88_48.
* Folate => Tetrahydrofolate. Tetrahydrofolate + 2 NAD+ <=> Folate + 2 NADH + 2 H+ (R00937, EC 1.5.1.3). Catalysed by dihydrofolate reductase: UMNK88_48.
* Tetrahydrofolate <=> THF-L-glutamate. ATP + Tetrahydrofolate + L-Glutamate <=> ADP + Orthophosphate + THF-L-glutamate (R00942, EC 6.3.2.17). Catalysed by dihydrofolate synthase / folylpolyglutamate synthase: folC.
* Folate => Tetrahydrofolate. Tetrahydrofolate + 2 NADP+ <=> Folate + 2 NADPH + 2 H+ (R00940, EC 1.5.1.3). Catalysed by dihydrofolate reductase: UMNK88_48.
* Dihydrofolate <=> Folate. Dihydrofolate + NADP+ <=> Folate + NADPH + H+ (R02236, EC 1.5.1.3). Catalysed by dihydrofolate reductase: UMNK88_48.
* 4-Amino-5-hydroxymethyl-2-methylpyrimidine => 4-Amino-2-methyl-5-(phosphooxymethyl)pyrimidine. ATP + 4-Amino-5-hydroxymethyl-2-methylpyrimidine <=> ADP + 4-Amino-2-methyl-5-(phosphooxymethyl)pyrimidine (R03471, EC 2.7.1.49). Catalysed by hydroxymethylpyrimidine/phosphomethylpyrimidine kinase: thiD.
* 5-(2-Hydroxyethyl)-4-methylthiazole => 4-Methyl-5-(2-phosphooxyethyl)thiazole. ATP + 5-(2-Hydroxyethyl)-4-methylthiazole <=> ADP + 4-Methyl-5-(2-phosphooxyethyl)thiazole (R04448, EC 2.7.1.50). Catalysed by hydroxyethylthiazole kinase: thiM (UMNK88_2647).
* Enzyme N6-(dihydrolipoyl)lysine <=> Enzyme N6-(lipoyl)lysine. Enzyme N6-(dihydrolipoyl)lysine + NAD+ <=> Enzyme N6-(lipoyl)lysine + NADH + H+ (R07618, EC 1.8.1.4). Catalysed by dihydrolipoyl dehydrogenase: lpdA (UMNK88_114).
* Pyridoxal <=> Pyridoxal phosphate. ATP + Pyridoxal <=> ADP + Pyridoxal phosphate (R00174, EC 2.7.1.35). Catalysed by pyridoxine kinase: UMNK88_2096, UMNK88_3020.
* L-Methionine => S-Adenosyl-L-methionine. Orthophosphate + Diphosphate + S-Adenosyl-L-methionine <=> ATP + L-Methionine + H2O (R00177, EC 2.5.1.6). Catalysed by S-adenosylmethionine synthetase: metK (UMNK88_3638).
* Nicotinamide => Nicotinate. Nicotinamide + H2O <=> Nicotinate + Ammonia (R01268, EC 3.5.1.19). Catalysed by nicotinamidase/pyrazinamidase: UMNK88_2233.
* Nicotinate => Nicotinate D-ribonucleotide. Nicotinate D-ribonucleotide + Diphosphate + ADP + Orthophosphate <=> Nicotinate + 5-Phospho-alpha-D-ribose 1-diphosphate + ATP + H2O + H+ (R01724, EC 6.3.4.21). Catalysed by nicotinate phosphoribosyltransferase: pncB (UMNK88_1085).
* Cob(I)alamin => Cobamide coenzyme. ATP + Cob(I)alamin <=> Triphosphate + Cobamide coenzyme (R01492, EC 2.5.1.154, 2.5.1.17). Catalysed by ethanolamine utilization cobalamin adenosyltransferase: UMNK88_3053; cob(I)alamin adenosyltransferase: cobO.
* Pyridoxine <=> Pyridoxine phosphate. ATP + Pyridoxine <=> ADP + Pyridoxine phosphate (R01909, EC 2.7.1.35). Catalysed by pyridoxine kinase: UMNK88_2096, UMNK88_3020.
* L-Cysteine => [Enzyme]-S-sulfanylcysteine. [Enzyme]-cysteine + L-Cysteine <=> [Enzyme]-S-sulfanylcysteine + L-Alanine (R07460, EC 2.8.1.7). Catalysed by cysteine desulfurase: iscS (UMNK88_3183).
* Octanoic acid => [Lipoyl-carrier protein E2]-N6-octanoyl-L-lysine. ATP + Octanoic acid + Lipoyl-carrier protein E2 <=> [Lipoyl-carrier protein E2]-N6-octanoyl-L-lysine + AMP + Diphosphate (R12429, EC 6.3.1.20). Catalysed by lipoate---protein ligase: UMNK88_5305.
* 7,8-Dihydrobiopterin => Tetrahydrobiopterin. Tetrahydrobiopterin + NADP+ <=> 7,8-Dihydrobiopterin + NADPH + H+ (R11765, EC 1.5.1.3). Catalysed by dihydrofolate reductase: UMNK88_48.
* THF-polyglutamate <=> THF-polyglutamate. ATP + THF-polyglutamate(n) + L-Glutamate <=> ADP + Orthophosphate + THF-polyglutamate(n+1) (R04241, EC 6.3.2.17). Catalysed by dihydrofolate synthase / folylpolyglutamate synthase: folC.

[Other genes on the map]
* UMNK88_3917: conserved hypothetical protein [K24843]

[Modules complete in this genome]
* Riboflavin biosynthesis, plants and bacteria, GTP => riboflavin/FMN/FAD (M00125)
* Tetrahydrofolate biosynthesis, GTP => THF (M00126)
* Thiamine biosynthesis, prokaryotes, AIR (+ DXP/tyrosine) => TMP/TPP (M00127)
* Adenine ribonucleotide biosynthesis, IMP => ADP,ATP (M00049)
* De novo pyrimidine biosynthesis, glutamine (+ PRPP) => UMP (M00051)
* Pyrimidine ribonucleotide biosynthesis, UMP => UDP/UTP,CDP/CTP (M00052)
* NAD biosynthesis, aspartate => quinolinate => NAD (M00115)
* Menaquinone biosynthesis, chorismate (+ polyprenyl-PP) => menaquinol (M00116)
* Ubiquinone biosynthesis, prokaryotes, chorismate (+ polyprenyl-PP) => ubiquinol (M00117)
* Glutathione biosynthesis, glutamate => glutathione (M00118)
* Pantothenate biosynthesis, valine/L-aspartate => pantothenate (M00119)
* Coenzyme A biosynthesis, pantothenate => CoA (M00120)
* Heme biosynthesis, plants and bacteria, glutamate => heme (M00121)
* Biotin biosynthesis, pimeloyl-ACP/CoA => biotin (M00123)
* Pyridoxal phosphate biosynthesis, erythrose-4P => pyridoxal-P (M00124)
* Pimeloyl-ACP biosynthesis, BioC-BioH pathway, malonyl-ACP => pimeloyl-ACP (M00572)
* Siroheme biosynthesis, glutamyl-tRNA => siroheme (M00846)
* Lipoic acid biosynthesis, plants and bacteria, octanoyl-ACP => dihydrolipoyl-E2/H (M00881)
* Molybdenum cofactor biosynthesis, GTP => molybdenum cofactor (M00880)
* Ubiquinone biosynthesis, O2-independent, prokaryotes, chorismate (+ polyprenyl-PP) => ubiquinol (M00989)
